One subsystem of Path2Models BMID000000142013, a genome-scale metabolic model of Campylobacter jejuni subsp. jejuni serotype O:23/36 (strain 81-176): 1 reaction and 1 gene.
The model assigns no subsystems; reactions are grouped by the KEGG pathway of their KEGG reaction, so a group may be only a fragment of its pathway. Arrows are two-way because the pipeline did not curate directions.

1. R05976_c, EC 2.4.99.18
   Dolichyl diphosphate + MNXM9288 <=> Protein asparagine + MNXM9308  (intracellular)
   Genes: CJJ81176_1143

Subsystem: Various types of N-glycan biosynthesis